Methanosarcina_acetivorans_C2A (FreilichLab/Supplementary_methanogenesis): Glycolysis / Gluconeogenesis
Organism: Methanosarcina acetivorans C2A
13 reactions and 15 genes.
The model file names no subsystems; reactions are grouped by the subsystem or pathway that their identifiers have in BiGG, VMH, KEGG or MetaCyc, so a group may be only a fragment of its pathway.

- D-glucose-6-phosphate <-> beta-D-Glucose 6-phosphate in the cytosol. alpha-D-Glucose 6-phosphate ketol-isomerase (EC 5.1.3.15, 5.3.1.9), encoded by MMP1295.
- beta-D-Glucose 6-phosphate <-> D-fructose-6-phosphate in the cytosol. beta-D-Glucose 6-phosphate ketol-isomerase (EC 5.3.1.9), encoded by MMP1295.
- Acetate + CoA + ATP <-> PPi + Acetyl-CoA + AMP + H+ in the cytosol. Acetate:CoA ligase (AMP-forming) (EC 6.2.1.1), encoded by MMP0148.
- 2-Phospho-D-glycerate <-> 3-Phosphoglycerate in the cytosol. 2-Phospho-D-glycerate 2,3-phosphomutase (EC 5.4.2.1, 5.4.2.11, 5.4.2.12), encoded by MMP0112 or MMP0598 or MMP1439.
- Oxidizedferredoxin + H2O + Glyceraldehyde3-phosphate <-> 3-Phosphoglycerate + Reducedferredoxin + 3 H+ in the cytosol. D-glyceraldehyde-3-phosphate:ferredoxin oxidoreductase (EC 1.2.7.5, 1.2.7.6), encoded by MMP0945.
- 3-Phosphoglycerate + ATP <-> 1,3-Bisphospho-D-glycerate + ADP in the cytosol. ATP:3-phospho-D-glycerate 1-phosphotransferase (EC 2.7.2.3), encoded by MMP1532.
- 1,3-Bisphospho-D-glycerate + H+ + NADPH -> Phosphate + Glyceraldehyde3-phosphate + NADP in the cytosol. D-Glyceraldehyde-3-phosphate:NADP+ oxidoreductase(phosphorylating) (EC 1.2.1.13, 1.2.1.59), encoded by MMP0325.
- Glyceraldehyde3-phosphate <-> Glycerone-phosphate in the cytosol. D-Glyceraldehyde-3-phosphate ketol-isomerase (EC 5.3.1.1), encoded by MMP0687.
- 2-Phospho-D-glycerate <-> H2O + Phosphoenolpyruvate in the cytosol. 2-Phospho-D-glycerate hydro-lyase (EC 4.2.1.11), encoded by MMP0396.
- Pyruvate + ATP <-> ADP + Phosphoenolpyruvate + H+ in the cytosol. ATP:pyruvate O2-phosphotransferase (EC 2.7.1.40), encoded by MMP1605.
- Acetate + CoA + ATP -> ADP + Phosphate + Acetyl-CoA in the cytosol. Acetate:CoA ligase (ADP-forming) (EC 6.2.1.13), encoded by MMP0253.
- TPP + Pyruvate + H+ -> CO2 + 2-Hydroxyethyl-ThPP in the cytosol. pyruvate:thiamin diphosphate acetaldehydetransferase (EC 1.2.4.1, 2.2.1.6, 4.1.1.1), encoded by MMP0651 and MMP0650.
- Ethanol + NAD <-> Acetaldehyde + NADH + H+ in the cytosol. Ethanol:NAD+ oxidoreductase (EC 1.1.1.1, 1.1.1.71), encoded by MMP0802.

Genes: MMP0945, MMP1295, MMP0148, MMP0687, MMP0112, MMP0598, MMP1439, MMP0396, MMP0253, MMP0651, MMP0650, MMP0325, MMP1605, MMP1532, MMP0802